Lactobacillus agilis strain UMNLA5 (Tjmoutinho/Lactobacillus): Glutathione metabolism
Organism: Ligilactobacillus agilis
4 reactions and 4 genes.
The model file names no subsystems; reactions are grouped by the subsystem or pathway that their identifiers have in BiGG, VMH, KEGG or MetaCyc, so a group may be only a fragment of its pathway.

- H2O + Cys-Gly ⇌ Glycine + L-Cysteine in the cytosol. L-cysteinylglycine dipeptidase (EC 3.4.11.1, 3.4.11.2, 3.4.11.23), encoded by 1601_._16_._peg_._1938 or 1601_._16_._peg_._1572.
- ATP + L-Glutamate + L-Cysteine → ADP + Phosphate + H+ + gamma-Glutamylcysteine in the cytosol. L-Glutamate:L-cysteine gamma-ligase (ADP-forming) (EC 6.3.2.2), encoded by 1601_._16_._peg_._1463.
- L-Glutamate + Cys-Gly → H2O + GSH in the cytosol. glutathione gamma-glutamylaminopeptidase (EC 2.3.2.2, 3.4.19.13), no gene assigned.
- 2 GSH + H2S2O3 ⇌ H+ + Sulfite + Oxidized glutathione + H2S in the cytosol. Thiosulfate:thiol sulfurtransferase (EC 2.8.1.3), encoded by 1601_._16_._peg_._1033.